Pathway: Metabolic pathways - Pseudomonas putida DOT-T1E (part 2 of 10)
KEGG pathway ppx01100
Organism: Pseudomonas putida DOT-T1E (Prokaryotes > Bacteria > other Gammaproteobacteria > Pseudomonas)
Projected from a reference pathway through KEGG orthologs, so not all of it need apply to this organism.

## Valine/isoleucine biosynthesis, pyruvate => valine / 2-oxobutanoate => isoleucine (module M00019, complete in this genome)
9) (R)-2,3-Dihydroxy-3-methylpentanoate <=> (S)-3-Methyl-2-oxopentanoic acid. (R)-2,3-Dihydroxy-3-methylpentanoate <=> (S)-3-Methyl-2-oxopentanoic acid + H2O (R05070, EC 4.2.1.9). Catalysed by dihydroxy-acid dehydratase: ilvD.
10) (S)-3-Methyl-2-oxopentanoic acid <=> L-Isoleucine. L-Isoleucine + 2-Oxoglutarate <=> (S)-3-Methyl-2-oxopentanoic acid + L-Glutamate (R02199, EC 2.6.1.42). Catalysed by branched-chain amino acid aminotransferase: ilvE.

## Heme biosynthesis, plants and bacteria, glutamate => heme (module M00121, complete in this genome)
1) L-Glutamate <=> L-Glutamyl-tRNA(Glu). tRNA(Glu) + L-Glutamate + ATP <=> L-Glutamyl-tRNA(Glu) + Diphosphate + AMP (R05578, EC 6.1.1.17). Catalysed by glutamyl-tRNA synthetase: gltX (T1E_5026).
2) L-Glutamyl-tRNA(Glu) <=> (S)-4-Amino-5-oxopentanoate. L-Glutamyl-tRNA(Glu) + NADPH + H+ <=> (S)-4-Amino-5-oxopentanoate + tRNA(Glu) + NADP+ (R04109, EC 1.2.1.70). Catalysed by glutamyl-tRNA reductase: hemA (T1E_0983).
3) (S)-4-Amino-5-oxopentanoate <=> 5-Aminolevulinate. 5-Aminolevulinate <=> (S)-4-Amino-5-oxopentanoate (R02272, EC 5.4.3.8). Catalysed by glutamate-1-semialdehyde 2,1-aminomutase: hemL (T1E_4931).
4) 5-Aminolevulinate <=> Porphobilinogen. 2 5-Aminolevulinate <=> Porphobilinogen + 2 H2O (R00036, EC 4.2.1.24). Catalysed by porphobilinogen synthase: hemB (T1E_0469).
5) Porphobilinogen <=> Hydroxymethylbilane. 4 Porphobilinogen + H2O <=> Hydroxymethylbilane + 4 Ammonia (R00084, EC 2.5.1.61). Catalysed by hydroxymethylbilane synthase: hemC (T1E_3776).
6) Hydroxymethylbilane <=> Uroporphyrinogen III. Hydroxymethylbilane <=> Uroporphyrinogen III + H2O (R03165, EC 4.2.1.75). Catalysed by uroporphyrinogen-III synthase: hemD (T1E_3775).
7) Uroporphyrinogen III <=> Coproporphyrinogen III. Uroporphyrinogen III <=> Coproporphyrinogen III + 4 CO2 (R03197, EC 4.1.1.37). Catalysed by uroporphyrinogen decarboxylase: hemE (T1E_0205).
8) Coproporphyrinogen III <=> Protoporphyrinogen IX. Coproporphyrinogen III + Oxygen <=> Protoporphyrinogen IX + 2 CO2 + 2 H2O (R03220, EC 1.3.3.3). Catalysed by coproporphyrinogen III oxidase: T1E_0899. Alternatively: Coproporphyrinogen III + 2 S-Adenosyl-L-methionine <=> Protoporphyrinogen IX + 2 CO2 + 2 L-Methionine + 2 5'-Deoxyadenosine (R06895, EC 1.3.98.3). Catalysed by oxygen-independent coproporphyrinogen III oxidase: hemN (T1E_0730).
9) Protoporphyrinogen IX <=> Protoporphyrin. Protoporphyrinogen IX + 3 Acceptor <=> Protoporphyrin + 3 Reduced acceptor (R12605, EC 1.3.99.-). Catalysed by protoporphyrinogen IX oxidase: T1E_5232.
10) Protoporphyrin <=> Heme. Protoporphyrin + Fe2+ <=> Heme + 2 H+ (R00310, EC 4.98.1.1). Catalysed by protoporphyrin/coproporphyrin ferrochelatase: hemH (T1E_0971).

## Lysine degradation, bacteria, L-lysine => glutarate => succinate/acetyl-CoA (module M00957, complete in this genome)
1) L-Lysine <=> 5-Aminopentanamide. L-Lysine + Oxygen <=> 5-Aminopentanamide + CO2 + H2O (R00449, EC 1.13.12.2). Catalysed by lysine 2-monooxygenase: T1E_2171.
2) 5-Aminopentanamide <=> 5-Aminopentanoate. 5-Aminopentanamide + H2O <=> 5-Aminopentanoate + Ammonia (R02273, EC 3.5.1.30). Catalysed by 5-aminopentanamidase: T1E_2172.
3) 5-Aminopentanoate <=> 5-Oxopentanoate. 5-Aminopentanoate + 2-Oxoglutarate <=> 5-Oxopentanoate + L-Glutamate (R02274, EC 2.6.1.48). Catalysed by 5-aminovalerate/4-aminobutyrate aminotransferase: gabT (T1E_4645).
4) 5-Oxopentanoate <=> Glutarate. 5-Oxopentanoate + NAD+ + H2O <=> Glutarate + NADH + H+ (R02401, EC 1.2.1.20). Catalysed by succinate-semialdehyde dehydrogenase / glutarate-semialdehyde dehydrogenase: gabD (T1E_4646), T1E_4867, T1E_5542.
5) Glutarate + 2-Oxoglutarate <=> (S)-2-Hydroxyglutarate + Succinate. Glutarate + 2-Oxoglutarate + Oxygen <=> (S)-2-Hydroxyglutarate + Succinate + CO2 (R12216, EC 1.14.11.64). Catalysed by glutarate dioxygenase: T1E_0473.
6) (S)-2-Hydroxyglutarate <=> 2-Oxoglutarate. (S)-2-Hydroxyglutarate + Quinone <=> 2-Oxoglutarate + Hydroquinone (R12217, EC 1.1.5.13). Catalysed by (S)-2-hydroxyglutarate dehydrogenase: T1E_0472.
7) From the product of step 4: Glutarate <=> Glutaryl-CoA. Glutarate + Succinyl-CoA <=> Glutaryl-CoA + Succinate (R13035, EC 2.8.3.-). Catalysed by glutaryl-CoA transferase: T1E_0580, T1E_5536.
8) Glutaryl-CoA <=> Crotonoyl-CoA. Glutaryl-CoA + Electron-transferring flavoprotein <=> Crotonoyl-CoA + Reduced electron-transferring flavoprotein + CO2 (R02488, EC 1.3.8.6). Catalysed by glutaryl-CoA dehydrogenase: gcdH (T1E_0579).
9) Crotonoyl-CoA <=> (S)-3-Hydroxybutanoyl-CoA. Reaction R03026 (T1E_0546, T1E_5451, T1E_5533, T1E_5589, fadB), as in step 26 of module M00087.
10) (S)-3-Hydroxybutanoyl-CoA <=> Acetoacetyl-CoA. Reaction R01975 (fadB), as in step 27 of module M00087.
11) Acetoacetyl-CoA <=> Acetyl-CoA. Reaction R00238 (thlA, thio, pkt3, fadI, fadA), as in step 28 of module M00087.

## Histidine biosynthesis, PRPP => histidine (module M00026, complete in this genome)
1) 5-Phospho-alpha-D-ribose 1-diphosphate <=> 1-(5-Phospho-D-ribosyl)-ATP. 1-(5-Phospho-D-ribosyl)-ATP + Diphosphate <=> ATP + 5-Phospho-alpha-D-ribose 1-diphosphate (R01071, EC 2.4.2.17). Catalysed by ATP phosphoribosyltransferase: hisG (T1E_5051); ATP phosphoribosyltransferase regulatory subunit: hisZ (T1E_2601).
2) 1-(5-Phospho-D-ribosyl)-ATP <=> Phosphoribosyl-AMP. 1-(5-Phospho-D-ribosyl)-ATP + H2O <=> Phosphoribosyl-AMP + Diphosphate (R04035, EC 3.6.1.31). Catalysed by phosphoribosyl-ATP pyrophosphohydrolase: hisE (T1E_2470).
3) Phosphoribosyl-AMP <=> 5-(5-Phospho-D-ribosylaminoformimino)-1-(5-phosphoribosyl)-imidazole-4-carboxamide. Phosphoribosyl-AMP + H2O <=> 5-(5-Phospho-D-ribosylaminoformimino)-1-(5-phosphoribosyl)-imidazole-4-carboxamide (R04037, EC 3.5.4.19). Catalysed by phosphoribosyl-AMP cyclohydrolase: hisI (T1E_2469).
4) 5-(5-Phospho-D-ribosylaminoformimino)-1-(5-phosphoribosyl)-imidazole-4-carboxamide <=> N-(5'-Phospho-D-1'-ribulosylformimino)-5-amino-1-(5''-phospho-D-ribosyl)-4-imidazolecarboxamide (R04640, EC 5.3.1.16). Catalysed by phosphoribosylformimino-5-aminoimidazole carboxamide ribotide isomerase: hisA (T1E_2539).
5) N-(5'-Phospho-D-1'-ribulosylformimino)-5-amino-1-(5''-phospho-D-ribosyl)-4-imidazolecarboxamide <=> D-erythro-1-(Imidazol-4-yl)glycerol 3-phosphate. N-(5'-Phospho-D-1'-ribulosylformimino)-5-amino-1-(5''-phospho-D-ribosyl)-4-imidazolecarboxamide + L-Glutamine <=> D-erythro-1-(Imidazol-4-yl)glycerol 3-phosphate + 1-(5'-Phosphoribosyl)-5-amino-4-imidazolecarboxamide + L-Glutamate (R04558, EC 4.3.2.10). Catalysed by imidazole glycerol-phosphate synthase subunit HisF: hisF (T1E_2540); imidazole glycerol-phosphate synthase subunit HisH: hisH (T1E_2537).
6) D-erythro-1-(Imidazol-4-yl)glycerol 3-phosphate <=> 3-(Imidazol-4-yl)-2-oxopropyl phosphate. D-erythro-1-(Imidazol-4-yl)glycerol 3-phosphate <=> 3-(Imidazol-4-yl)-2-oxopropyl phosphate + H2O (R03457, EC 4.2.1.19). Catalysed by imidazoleglycerol-phosphate dehydratase: T1E_2536.
7) 3-(Imidazol-4-yl)-2-oxopropyl phosphate <=> L-Histidinol phosphate. L-Histidinol phosphate + 2-Oxoglutarate <=> 3-(Imidazol-4-yl)-2-oxopropyl phosphate + L-Glutamate (R03243, EC 2.6.1.9). Catalysed by histidinol-phosphate aminotransferase: T1E_5049.
8) L-Histidinol phosphate <=> L-Histidinol. L-Histidinol phosphate + H2O <=> L-Histidinol + Orthophosphate (R03013, EC 3.1.3.15). Catalysed by histidinol-phosphatase: impL2 (T1E_1066).
9) L-Histidinol <=> L-Histidinal. L-Histidinol + NAD+ <=> L-Histidinal + NADH + H+ (R03012, EC 1.1.1.23). Catalysed by histidinol dehydrogenase: hisD (T1E_5050).
10) L-Histidinal <=> L-Histidine. L-Histidinal + H2O + NAD+ <=> L-Histidine + NADH + H+ (R01163, EC 1.1.1.23). Catalysed by histidinol dehydrogenase: hisD.

## Lysine biosynthesis, succinyl-DAP pathway, aspartate => lysine (module M00016, complete in this genome)
1) L-Aspartate <=> 4-Phospho-L-aspartate. ATP + L-Aspartate <=> ADP + 4-Phospho-L-aspartate (R00480, EC 2.7.2.4). Catalysed by aspartate kinase: lysC (T1E_2399).
2) 4-Phospho-L-aspartate <=> L-Aspartate 4-semialdehyde. L-Aspartate 4-semialdehyde + Orthophosphate + NADP+ <=> 4-Phospho-L-aspartate + NADPH + H+ (R02291, EC 1.2.1.11). Catalysed by aspartate-semialdehyde dehydrogenase: asd (T1E_0516).
3) L-Aspartate 4-semialdehyde <=> (2S,4S)-4-Hydroxy-2,3,4,5-tetrahydrodipicolinate. L-Aspartate 4-semialdehyde + Pyruvate <=> (2S,4S)-4-Hydroxy-2,3,4,5-tetrahydrodipicolinate + H2O (R10147, EC 4.3.3.7). Catalysed by 4-hydroxy-tetrahydrodipicolinate synthase: dapA (T1E_0395), T1E_3586, T1E_5033.
4) (2S,4S)-4-Hydroxy-2,3,4,5-tetrahydrodipicolinate <=> 2,3,4,5-Tetrahydrodipicolinate. 2,3,4,5-Tetrahydrodipicolinate + NAD+ + H2O <=> (2S,4S)-4-Hydroxy-2,3,4,5-tetrahydrodipicolinate + NADH + H+ (R04198, EC 1.17.1.8). Catalysed by 4-hydroxy-tetrahydrodipicolinate reductase: T1E_0652, dapB1 (T1E_4845). Alternatively: 2,3,4,5-Tetrahydrodipicolinate + NADP+ + H2O <=> (2S,4S)-4-Hydroxy-2,3,4,5-tetrahydrodipicolinate + NADPH + H+ (R04199, EC 1.17.1.8). Catalysed by 4-hydroxy-tetrahydrodipicolinate reductase: T1E_0652, dapB1.
5) 2,3,4,5-Tetrahydrodipicolinate <=> N-Succinyl-2-L-amino-6-oxoheptanedioate. Succinyl-CoA + 2,3,4,5-Tetrahydrodipicolinate + H2O <=> CoA + N-Succinyl-2-L-amino-6-oxoheptanedioate (R04365, EC 2.3.1.117). Catalysed by 2,3,4,5-tetrahydropyridine-2,6-dicarboxylate N-succinyltransferase: T1E_4790.
6) N-Succinyl-2-L-amino-6-oxoheptanedioate <=> N-Succinyl-LL-2,6-diaminoheptanedioate. N-Succinyl-LL-2,6-diaminoheptanedioate + 2-Oxoglutarate <=> N-Succinyl-2-L-amino-6-oxoheptanedioate + L-Glutamate (R04475, EC 2.6.1.17). Catalysed by acetylornithine/N-succinyldiaminopimelate aminotransferase: argD (T1E_2180); N-succinyldiaminopimelate aminotransferase: T1E_2562.
7) N-Succinyl-LL-2,6-diaminoheptanedioate <=> LL-2,6-Diaminoheptanedioate. N-Succinyl-LL-2,6-diaminoheptanedioate + H2O <=> Succinate + LL-2,6-Diaminoheptanedioate (R02734, EC 3.5.1.18). Catalysed by succinyl-diaminopimelate desuccinylase: dapE (T1E_4785).
8) LL-2,6-Diaminoheptanedioate <=> meso-2,6-Diaminoheptanedioate (R02735, EC 5.1.1.7). Catalysed by diaminopimelate epimerase: dapF (T1E_4399).
9) meso-2,6-Diaminoheptanedioate <=> L-Lysine. meso-2,6-Diaminoheptanedioate <=> L-Lysine + CO2 (R00451, EC 4.1.1.20). Catalysed by diaminopimelate decarboxylase: lysA (T1E_0067), T1E_4400.

## Methionine biosynthesis, aspartate => homoserine => methionine (module M00017, complete in this genome)
1) L-Aspartate <=> 4-Phospho-L-aspartate. Reaction R00480 (lysC), as in step 1 of module M00016.
2) 4-Phospho-L-aspartate <=> L-Aspartate 4-semialdehyde. Reaction R02291 (asd), as in step 2 of module M00016.
3) L-Aspartate 4-semialdehyde <=> L-Homoserine. L-Homoserine + NAD+ <=> L-Aspartate 4-semialdehyde + NADH + H+ (R01773, EC 1.1.1.3). Catalysed by homoserine dehydrogenase: T1E_0771, hom (T1E_2848). Alternatively: L-Homoserine + NADP+ <=> L-Aspartate 4-semialdehyde + NADPH + H+ (R01775, EC 1.1.1.3). Catalysed by homoserine dehydrogenase: T1E_0771, hom.
4) L-Homoserine <=> O-Succinyl-L-homoserine. Succinyl-CoA + L-Homoserine <=> CoA + O-Succinyl-L-homoserine (R01777, EC 2.3.1.46). Catalysed by homoserine O-acetyltransferase/O-succinyltransferase: metX (T1E_0169).
5) O-Succinyl-L-homoserine <=> L-Cystathionine. O-Succinyl-L-homoserine + L-Cysteine <=> L-Cystathionine + Succinate (R03260, EC 2.5.1.48). Catalysed by cystathionine gamma-synthase: mTO1 (T1E_0776).
6) From the product of step 3: L-Homoserine <=> O-Phospho-L-homoserine. ATP + L-Homoserine <=> ADP + O-Phospho-L-homoserine (R01771, EC 2.7.1.39). Catalysed by homoserine kinase type II: thrB (T1E_4759).
7) O-Phospho-L-homoserine <=> L-Cystathionine. Reaction R13363. No gene is listed for this step.
8) L-Cystathionine <=> L-Homocysteine. L-Cystathionine + H2O <=> L-Homocysteine + Ammonia + Pyruvate (R01286, EC 4.4.1.13). Catalysed by cysteine-S-conjugate beta-lyase: metC (T1E_2413), T1E_3207, T1E_3223.
9) L-Homocysteine <=> L-Methionine. 5-Methyltetrahydrofolate + L-Homocysteine <=> Tetrahydrofolate + L-Methionine (R00946, EC 2.1.1.13). Catalysed by 5-methyltetrahydrofolate--homocysteine methyltransferase: metH (T1E_5305). Alternatively: 5-Methyltetrahydropteroyltri-L-glutamate + L-Homocysteine <=> Tetrahydropteroyltri-L-glutamate + L-Methionine (R04405, EC 2.1.1.14). Catalysed by 5-methyltetrahydropteroyltriglutamate--homocysteine methyltransferase: metE (T1E_2702), T1E_4809.

## Cobalamin biosynthesis, cobyrinate a,c-diamide => cobalamin (module M00122, complete in this genome)
1) Cob(II)yrinate a,c diamide <=> Adenosyl cobyrinate a,c diamide. 2 ATP + 2 Cob(II)yrinate a,c diamide + [Reduced NADPH---hemoprotein reductase] <=> 2 Triphosphate + 2 Adenosyl cobyrinate a,c diamide + [Oxidized NADPH---hemoprotein reductase] (R12184, EC 2.5.1.17). Catalysed by cob(I)alamin adenosyltransferase: yvqK (T1E_4368); cob(I)alamin adenosyltransferase: cobO (T1E_3650).
2) Adenosyl cobyrinate a,c diamide <=> Adenosyl cobyrinate hexaamide. Adenosyl cobyrinate a,c diamide + 4 L-Glutamine + 4 ATP + 4 H2O <=> Adenosyl cobyrinate hexaamide + 4 L-Glutamate + 4 Orthophosphate + 4 ADP (R05225, EC 6.3.5.10). Catalysed by adenosylcobyric acid synthase: cobQ (T1E_3645).
3) Adenosyl cobyrinate hexaamide <=> Adenosyl cobinamide. ATP + Adenosyl cobyrinate hexaamide + (R)-1-Aminopropan-2-ol <=> ADP + Orthophosphate + Adenosyl cobinamide (R07302, EC 6.3.1.10). Catalysed by cobalamin biosynthesis protein CobC: cobC (T1E_3646); adenosylcobinamide-phosphate synthase: cobD (T1E_3647).
4) Adenosyl cobinamide <=> Adenosyl cobinamide phosphate. Adenosyl cobinamide + ATP <=> Adenosyl cobinamide phosphate + ADP (R05221, EC 2.7.1.156). Catalysed by adenosylcobinamide kinase / adenosylcobinamide-phosphate guanylyltransferase: cobU (T1E_3644). Alternatively: Adenosyl cobinamide + GTP <=> Adenosyl cobinamide phosphate + GDP (R06558, EC 2.7.1.156). Catalysed by adenosylcobinamide kinase / adenosylcobinamide-phosphate guanylyltransferase: cobU.
- Alternative to steps 3-4: Adenosyl cobyrinate hexaamide <=> Adenosyl cobinamide phosphate. Adenosyl cobyrinate hexaamide + D-1-Aminopropan-2-ol O-phosphate + ATP <=> Adenosyl cobinamide phosphate + ADP + Orthophosphate (R06529, EC 6.3.1.10). Catalysed by cobalamin biosynthesis protein CobC: cobC; adenosylcobinamide-phosphate synthase: cobD.
5) Adenosyl cobinamide phosphate <=> Adenosine-GDP-cobinamide. Adenosyl cobinamide phosphate + GTP <=> Adenosine-GDP-cobinamide + Diphosphate (R05222, EC 2.7.7.62). Catalysed by adenosylcobinamide kinase / adenosylcobinamide-phosphate guanylyltransferase: cobU.
6) New starting compound: Dimethylbenzimidazole <=> N1-(5-Phospho-alpha-D-ribosyl)-5,6-dimethylbenzimidazole. Nicotinate D-ribonucleotide + Dimethylbenzimidazole <=> Nicotinate + N1-(5-Phospho-alpha-D-ribosyl)-5,6-dimethylbenzimidazole + H+ (R04148, EC 2.4.2.21). Catalysed by nicotinate-nucleotide--dimethylbenzimidazole phosphoribosyltransferase: cobT (T1E_3643).
7) N1-(5-Phospho-alpha-D-ribosyl)-5,6-dimethylbenzimidazole <=> alpha-Ribazole. N1-(5-Phospho-alpha-D-ribosyl)-5,6-dimethylbenzimidazole + H2O <=> alpha-Ribazole + Orthophosphate (R04594, EC 3.1.3.73). Catalysed by alpha-ribazole phosphatase: T1E_3642.
8) Adenosine-GDP-cobinamide + alpha-Ribazole <=> Cobamide coenzyme. Cobamide coenzyme + GMP <=> Adenosine-GDP-cobinamide + alpha-Ribazole (R05223, EC 2.7.8.26). Catalysed by adenosylcobinamide-GDP ribazoletransferase: T1E_3641.

## Methylcitrate cycle (module M00982, complete in this genome)
1) Oxaloacetate + Propanoyl-CoA <=> 2-Methylcitrate. 2-Methylcitrate + CoA <=> Propanoyl-CoA + Oxaloacetate + H2O (R00931, EC 2.3.3.5). Catalysed by 2-methylcitrate synthase: prpC.
2) 2-Methylcitrate <=> 2-Methyl-trans-aconitate. 2-Methylcitrate <=> 2-Methyl-trans-aconitate + H2O (R11263, EC 4.2.1.117). Catalysed by 2-methylcitrate dehydratase (2-methyl-trans-aconitate forming): T1E_5346.
3) 2-Methyl-trans-aconitate <=> (Z)-But-2-ene-1,2,3-tricarboxylate (R11264, EC 5.3.3.-). Catalysed by 2-methylaconitate isomerase: yraM (T1E_5345).
- Alternative to steps 2-3: 2-Methylcitrate <=> (Z)-But-2-ene-1,2,3-tricarboxylate. 2-Methylcitrate <=> (Z)-But-2-ene-1,2,3-tricarboxylate + H2O (R04424, EC 4.2.1.79). Catalysed by 2-methylcitrate dehydratase: mmgE (T1E_5344).
4) (Z)-But-2-ene-1,2,3-tricarboxylate <=> (2S,3R)-3-Hydroxybutane-1,2,3-tricarboxylate. (2S,3R)-3-Hydroxybutane-1,2,3-tricarboxylate <=> (Z)-But-2-ene-1,2,3-tricarboxylate + H2O (R04425, EC 4.2.1.99). Catalysed by aconitate hydratase 2 / 2-methylisocitrate dehydratase: acnB; aconitate hydratase A / 2-methylisocitrate dehydratase: acnA.
5) (2S,3R)-3-Hydroxybutane-1,2,3-tricarboxylate <=> Succinate. (2S,3R)-3-Hydroxybutane-1,2,3-tricarboxylate <=> Pyruvate + Succinate (R00409, EC 4.1.3.30). Catalysed by isocitrate/methylisocitrate lyase: aceA (T1E_5014); methylisocitrate lyase: prpB (T1E_5348).
6) Succinate <=> Fumarate. Reaction R02164 (sdhA, sdhB, sdhC, sdhD), as in step 8 of module M00009.
7) Fumarate <=> (S)-Malate. Reaction R01082 (fumA, fumC-2, fumC), as in step 9 of module M00009.
8) (S)-Malate <=> Oxaloacetate. Reaction R00342 (T1E_0782), as in step 10 of module M00009. Alternatively: Reaction R00361 (mqo-1, mqo-3, mqo-2), as in step 10 of module M00009.

## Riboflavin biosynthesis, plants and bacteria, GTP => riboflavin/FMN/FAD (module M00125, complete in this genome)
1) GTP <=> 2,5-Diamino-6-(5-phospho-D-ribosylamino)pyrimidin-4(3H)-one. GTP + 4 H2O <=> Formate + 2,5-Diamino-6-(5-phospho-D-ribosylamino)pyrimidin-4(3H)-one + 2 Orthophosphate (R00425, EC 3.5.4.25). Catalysed by GTP cyclohydrolase II: ribA (T1E_3525); 3,4-dihydroxy 2-butanone 4-phosphate synthase / GTP cyclohydrolase II: ribBA-2 (T1E_0345), ribB (T1E_3519).
2) 2,5-Diamino-6-(5-phospho-D-ribosylamino)pyrimidin-4(3H)-one <=> 5-Amino-6-(5'-phosphoribosylamino)uracil. 2,5-Diamino-6-(5-phospho-D-ribosylamino)pyrimidin-4(3H)-one + H2O <=> 5-Amino-6-(5'-phosphoribosylamino)uracil + Ammonia (R03459, EC 3.5.4.26). Catalysed by diaminohydroxyphosphoribosylaminopyrimidine deaminase / 5-amino-6-(5-phosphoribosylamino)uracil reductase: ribD (T1E_3517).
3) 5-Amino-6-(5'-phosphoribosylamino)uracil <=> 5-Amino-6-(5'-phospho-D-ribitylamino)uracil. 5-Amino-6-(5'-phospho-D-ribitylamino)uracil + NADP+ <=> 5-Amino-6-(5'-phosphoribosylamino)uracil + NADPH + H+ (R03458, EC 1.1.1.193). Catalysed by diaminohydroxyphosphoribosylaminopyrimidine deaminase / 5-amino-6-(5-phosphoribosylamino)uracil reductase: ribD.
4) 5-Amino-6-(5'-phospho-D-ribitylamino)uracil <=> 5-Amino-6-(1-D-ribitylamino)uracil. 5-Amino-6-(5'-phospho-D-ribitylamino)uracil + H2O <=> 5-Amino-6-(1-D-ribitylamino)uracil + Orthophosphate (R07280, EC 3.1.3.104). Catalysed by FMN hydrolase / 5-amino-6-(5-phospho-D-ribitylamino)uracil phosphatase: yigB (T1E_4396).
5) New starting compound: D-Ribulose 5-phosphate <=> L-3,4-Dihydroxybutan-2-one 4-phosphate. D-Ribulose 5-phosphate <=> L-3,4-Dihydroxybutan-2-one 4-phosphate + Formate (R07281, EC 4.1.99.12). Catalysed by 3,4-dihydroxy 2-butanone 4-phosphate synthase: T1E_5745; 3,4-dihydroxy 2-butanone 4-phosphate synthase / GTP cyclohydrolase II: ribBA-2, ribB.
6) 5-Amino-6-(1-D-ribitylamino)uracil + L-3,4-Dihydroxybutan-2-one 4-phosphate <=> 6,7-Dimethyl-8-(D-ribityl)lumazine. 5-Amino-6-(1-D-ribitylamino)uracil + L-3,4-Dihydroxybutan-2-one 4-phosphate <=> 6,7-Dimethyl-8-(D-ribityl)lumazine + 2 H2O + Orthophosphate (R04457, EC 2.5.1.78). Catalysed by 6,7-dimethyl-8-ribityllumazine synthase: ribH (T1E_3520).
7) 6,7-Dimethyl-8-(D-ribityl)lumazine <=> Riboflavin. 2 6,7-Dimethyl-8-(D-ribityl)lumazine <=> Riboflavin + 5-Amino-6-(1-D-ribitylamino)uracil (R00066, EC 2.5.1.9). Catalysed by riboflavin synthase: ribC (T1E_0466), T1E_3518.
8) Riboflavin <=> FMN. ATP + Riboflavin <=> ADP + FMN (R00549, EC 2.7.1.26). Catalysed by riboflavin kinase / FMN adenylyltransferase: ribF (T1E_5688).
9) FMN <=> FAD. ATP + FMN <=> Diphosphate + FAD (R00161, EC 2.7.7.2). Catalysed by riboflavin kinase / FMN adenylyltransferase: ribF.

## Leucine degradation, leucine => acetoacetate + acetyl-CoA (module M00036, complete in this genome)
1) L-Leucine <=> 4-Methyl-2-oxopentanoate. L-Leucine + 2-Oxoglutarate <=> 4-Methyl-2-oxopentanoate + L-Glutamate (R01090, EC 2.6.1.42). Catalysed by branched-chain amino acid aminotransferase: ilvE.
2) 4-Methyl-2-oxopentanoate + Enzyme N6-(lipoyl)lysine => [Dihydrolipoyllysine-residue (2-methylpropanoyl)transferase] S-(3-methylbutanoyl)dihydrolipoyllysine. 4-Methyl-2-oxopentanoate + Thiamin diphosphate <=> 3-Methyl-1-hydroxybutyl-ThPP + CO2 (R07601, EC 1.2.4.4). Catalysed by 2-oxoisovalerate dehydrogenase E1 component subunit alpha: bkdA1 (T1E_5099); 2-oxoisovalerate dehydrogenase E1 component subunit beta: bkdA2 (T1E_5100). Then: 3-Methyl-1-hydroxybutyl-ThPP + Enzyme N6-(lipoyl)lysine <=> [Dihydrolipoyllysine-residue (2-methylpropanoyl)transferase] S-(3-methylbutanoyl)dihydrolipoyllysine + Thiamin diphosphate (R07602, EC 1.2.4.4). Catalysed by 2-oxoisovalerate dehydrogenase E1 component subunit alpha: bkdA1; 2-oxoisovalerate dehydrogenase E1 component subunit beta: bkdA2.
3) [Dihydrolipoyllysine-residue (2-methylpropanoyl)transferase] S-(3-methylbutanoyl)dihydrolipoyllysine <=> 3-Methylbutanoyl-CoA + Enzyme N6-(dihydrolipoyl)lysine. 3-Methylbutanoyl-CoA + Enzyme N6-(dihydrolipoyl)lysine <=> CoA + [Dihydrolipoyllysine-residue (2-methylpropanoyl)transferase] S-(3-methylbutanoyl)dihydrolipoyllysine (R04097, EC 2.3.1.168). Catalysed by 2-oxoisovalerate dehydrogenase E2 component (dihydrolipoyl transacylase): bkdB (T1E_5101).
4) Enzyme N6-(dihydrolipoyl)lysine <=> Enzyme N6-(lipoyl)lysine. Reaction R07618 (lpdG, lpd3, lpdV), as in step 6 of module M00009.
5) From the product of step 3: 3-Methylbutanoyl-CoA <=> 3-Methylcrotonyl-CoA. 3-Methylbutanoyl-CoA + FAD <=> 3-Methylcrotonyl-CoA + FADH2 (R04095, EC 1.3.8.4, 1.3.8.7). Catalysed by acyl-CoA dehydrogenase: acdA, T1E_5242; isovaleryl-CoA dehydrogenase: ivd (T1E_3322).
6) 3-Methylcrotonyl-CoA <=> 3-Methylglutaconyl-CoA. ATP + 3-Methylcrotonyl-CoA + HCO3- <=> ADP + Orthophosphate + 3-Methylglutaconyl-CoA (R04138, EC 6.4.1.4). Catalysed by 3-methylcrotonyl-CoA carboxylase alpha subunit: mccc1 (T1E_3325); 3-methylcrotonyl-CoA carboxylase beta subunit: mccc2 (T1E_3323).
7) 3-Methylglutaconyl-CoA <=> (S)-3-Hydroxy-3-methylglutaryl-CoA. (S)-3-Hydroxy-3-methylglutaryl-CoA <=> 3-Methylglutaconyl-CoA + H2O (R02085, EC 4.2.1.18). Catalysed by methylglutaconyl-CoA hydratase: paaF (T1E_3324).
8) (S)-3-Hydroxy-3-methylglutaryl-CoA <=> Acetoacetate. (S)-3-Hydroxy-3-methylglutaryl-CoA <=> Acetyl-CoA + Acetoacetate (R01360, EC 4.1.3.4). Catalysed by hydroxymethylglutaryl-CoA lyase: hmgcl (T1E_0025), yngG (T1E_5186).

## Ubiquinone biosynthesis, prokaryotes, chorismate (+ polyprenyl-PP) => ubiquinol (module M00117, complete in this genome)
1) Chorismate <=> 4-Hydroxybenzoate. 4-Hydroxybenzoate + Pyruvate <=> Chorismate (R01302, EC 4.1.3.40). Catalysed by chorismate lyase: T1E_3997.
2) 4-Hydroxybenzoate + all-trans-Polyprenyl diphosphate <=> 4-Hydroxy-3-polyprenylbenzoate. all-trans-Polyprenyl diphosphate + 4-Hydroxybenzoate <=> 4-Hydroxy-3-polyprenylbenzoate + Diphosphate (R05000, EC 2.5.1.39). Catalysed by 4-hydroxybenzoate polyprenyltransferase: ubiA (T1E_3996).
3) 4-Hydroxy-3-polyprenylbenzoate <=> 2-Polyprenylphenol. 2-Polyprenylphenol + CO2 <=> 4-Hydroxy-3-polyprenylbenzoate (R04985, EC 4.1.1.98). Catalysed by 4-hydroxy-3-polyprenylbenzoate decarboxylase: T1E_4413; flavin prenyltransferase: T1E_1538.
4) 2-Polyprenylphenol <=> 2-Polyprenyl-6-hydroxyphenol. 2-Polyprenylphenol + NADPH + H+ + Oxygen <=> 2-Polyprenyl-6-hydroxyphenol + NADP+ + H2O (R08768, EC 1.14.13.240). Catalysed by 2-polyprenylphenol 6-hydroxylase: visC (T1E_4430).
5) 2-Polyprenyl-6-hydroxyphenol <=> 2-Polyprenyl-6-methoxyphenol. 2-Polyprenyl-6-hydroxyphenol + S-Adenosyl-L-methionine <=> 2-Polyprenyl-6-methoxyphenol + S-Adenosyl-L-homocysteine (R08769, EC 2.1.1.222). Catalysed by 2-polyprenyl-6-hydroxyphenyl methylase / 3-demethylubiquinone-9 3-methyltransferase: ubiG (T1E_3014).
6) 2-Polyprenyl-6-methoxyphenol <=> 2-Methoxy-6-all-trans-polyprenyl-1,4-benzoquinol. 2-Polyprenyl-6-methoxyphenol + Oxygen <=> 2-Methoxy-6-all-trans-polyprenyl-1,4-benzoquinol + H2O (R12658, EC 1.14.13.-). Catalysed by 2-octaprenyl-6-methoxyphenol hydroxylase: ubiH (T1E_4428).
7) 2-Methoxy-6-all-trans-polyprenyl-1,4-benzoquinol <=> 5-Methoxy-2-methyl-3-(all-trans-polyprenyl)benzene-1,4-diol. S-Adenosyl-L-methionine + 2-Methoxy-6-all-trans-polyprenyl-1,4-benzoquinol <=> S-Adenosyl-L-homocysteine + 5-Methoxy-2-methyl-3-(all-trans-polyprenyl)benzene-1,4-diol (R09737, EC 2.1.1.201). Catalysed by demethylmenaquinone methyltransferase / 2-methoxy-6-polyprenyl-1,4-benzoquinol methylase: ubiE (T1E_5666).
8) 5-Methoxy-2-methyl-3-(all-trans-polyprenyl)benzene-1,4-diol <=> 3-Demethylubiquinol. 5-Methoxy-2-methyl-3-(all-trans-polyprenyl)benzene-1,4-diol + Reduced acceptor + Oxygen <=> 3-Demethylubiquinol + Acceptor + H2O (R12067, EC 1.14.99.60). Catalysed by 3-demethoxyubiquinol 3-hydroxylase: T1E_5228.
9) 3-Demethylubiquinol <=> Ubiquinol. S-Adenosyl-L-methionine + 3-Demethylubiquinol <=> S-Adenosyl-L-homocysteine + Ubiquinol (R12657, EC 2.1.1.64). Catalysed by 2-polyprenyl-6-hydroxyphenyl methylase / 3-demethylubiquinone-9 3-methyltransferase: ubiG.

## Lysine degradation, bacteria, L-lysine => D-lysine => succinate (module M00960, complete in this genome)
1) L-Lysine <=> D-Lysine (R00460, EC 5.1.1.10). Catalysed by amino-acid racemase: T1E_1731.
2) D-Lysine <=> 6-Amino-2-oxohexanoate (R13034). Catalysed by D-lysine oxidase: T1E_2265.
3) 6-Amino-2-oxohexanoate <=> Delta1-Piperideine-2-carboxylate. 6-Amino-2-oxohexanoate <=> Delta1-Piperideine-2-carboxylate + H2O (R04175). Non-enzymatic.
4) Delta1-Piperideine-2-carboxylate <=> L-Pipecolate. L-Pipecolate + NADP+ <=> Delta1-Piperideine-2-carboxylate + NADPH + H+ (R02203, EC 1.5.1.21). Catalysed by delta1-piperideine-2-carboxylate reductase: T1E_2270.
5) L-Pipecolate <=> (S)-2,3,4,5-Tetrahydropyridine-2-carboxylate. (S)-2,3,4,5-Tetrahydropyridine-2-carboxylate <=> L-Pipecolate (R08414). Catalysed by L-pipecolate oxidase: T1E_2766.
6) (S)-2,3,4,5-Tetrahydropyridine-2-carboxylate <=> L-2-Aminoadipate 6-semialdehyde. Reaction R02317. No gene is listed for this step.
7) L-2-Aminoadipate 6-semialdehyde <=> L-2-Aminoadipate (R13037). Catalysed by L-aminoadipate-semialdehyde dehydrogenase: alh-9 (T1E_2767).
8) L-2-Aminoadipate <=> 2-Oxoadipate. L-2-Aminoadipate + 2-Oxoglutarate <=> 2-Oxoadipate + L-Glutamate (R01939, EC 2.6.1.39). Catalysed by 2-aminoadipate transaminase: T1E_5005.
9) 2-Oxoadipate <=> (R)-2-Hydroxyglutarate. 2-Oxoadipate + Oxygen <=> (R)-2-Hydroxyglutarate + CO2 (R13011, EC 1.13.11.93). Catalysed by 2-oxoadipate dioxygenase/decarboxylase: T1E_2769.
10) (R)-2-Hydroxyglutarate <=> 2-Oxoglutarate (R13036, EC 1.1.-.-). Catalysed by (R)-2-hydroxyglutarate dehydrogenase: ydiJ (T1E_4061).
11) 2-Oxoglutarate <=> Succinate. Reaction R12216 (T1E_0473), as in step 5 of module M00957.

## Deoxyribonucleotide biosynthesis, ADP/GDP/CDP/UDP => dATP/dGTP/dCTP/dUTP (module M00053, complete in this genome)
1) ADP <=> dADP. dADP + Thioredoxin disulfide + H2O <=> Thioredoxin + ADP (R02017, EC 1.17.4.1). Catalysed by ribonucleoside-diphosphate reductase alpha chain: nrdA (T1E_4035); ribonucleoside-diphosphate reductase beta chain: nrdB (T1E_4037).
2) dADP <=> dATP. ATP + dADP <=> ADP + dATP (R01137, EC 2.7.4.6). Catalysed by nucleoside-diphosphate kinase: ndk (T1E_4173).
3) New starting compound: GDP <=> dGDP. dGDP + Thioredoxin disulfide + H2O <=> GDP + Thioredoxin (R02019, EC 1.17.4.1). Catalysed by ribonucleoside-diphosphate reductase alpha chain: nrdA; ribonucleoside-diphosphate reductase beta chain: nrdB.
4) dGDP <=> dGTP. ATP + dGDP <=> ADP + dGTP (R01857, EC 2.7.4.6). Catalysed by nucleoside-diphosphate kinase: ndk.
5) New starting compound: CDP <=> dCDP. dCDP + Thioredoxin disulfide + H2O <=> Thioredoxin + CDP (R02024, EC 1.17.4.1). Catalysed by ribonucleoside-diphosphate reductase alpha chain: nrdA; ribonucleoside-diphosphate reductase beta chain: nrdB.
6) dCDP <=> dCTP. ATP + dCDP <=> ADP + dCTP (R02326, EC 2.7.4.6). Catalysed by nucleoside-diphosphate kinase: ndk.
7) New starting compound: UDP <=> dUDP. dUDP + Thioredoxin disulfide + H2O <=> Thioredoxin + UDP (R02018, EC 1.17.4.1). Catalysed by ribonucleoside-diphosphate reductase alpha chain: nrdA; ribonucleoside-diphosphate reductase beta chain: nrdB.
8) dUDP <=> dUTP. ATP + dUDP <=> ADP + dUTP (R02331, EC 2.7.4.6). Catalysed by nucleoside-diphosphate kinase: ndk.

## Gluconeogenesis, oxaloacetate => fructose-6P (module M00003, complete in this genome)
1) Oxaloacetate <=> Phosphoenolpyruvate. ATP + Oxaloacetate <=> ADP + Phosphoenolpyruvate + CO2 (R00341, EC 4.1.1.49). Catalysed by phosphoenolpyruvate carboxykinase (ATP): T1E_2963.
2) Phosphoenolpyruvate <=> 2-Phospho-D-glycerate. 2-Phospho-D-glycerate <=> Phosphoenolpyruvate + H2O (R00658, EC 4.2.1.11). Catalysed by enolase 1/2/3: eno (T1E_4963).
3) 2-Phospho-D-glycerate <=> 3-Phospho-D-glycerate (R01518, EC 5.4.2.12). Catalysed by 2,3-bisphosphoglycerate-independent phosphoglycerate mutase: pgm (T1E_0187).
4) 3-Phospho-D-glycerate <=> 3-Phospho-D-glyceroyl phosphate. ATP + 3-Phospho-D-glycerate <=> ADP + 3-Phospho-D-glyceroyl phosphate (R01512, EC 2.7.2.3). Catalysed by phosphoglycerate kinase: pgk (T1E_1147).
5) 3-Phospho-D-glyceroyl phosphate <=> D-Glyceraldehyde 3-phosphate. D-Glyceraldehyde 3-phosphate + Orthophosphate + NAD+ <=> 3-Phospho-D-glyceroyl phosphate + NADH + H+ (R01061, EC 1.2.1.12). Catalysed by glyceraldehyde 3-phosphate dehydrogenase (phosphorylating): gap-2 (T1E_1224), gapA (T1E_1986).
